Parabacteroides distasonis ATCC 8503 (medlocklab/iterative_pfba): Pantothenate and CoA biosynthesis
Organism: Parabacteroides distasonis ATCC 8503
10 reactions and 11 genes.
The model file names no subsystems; reactions are grouped by the subsystem or pathway that their identifiers have in BiGG, VMH, KEGG or MetaCyc, so a group may be only a fragment of its pathway.

1. 2,3-Dihydroxy-3-methylbutanoate hydro-lyase, EC 4.2.1.9
   2,3-Dihydroxy-isovalerate → H2O + 3-Methyl-2-oxobutanoate  (cytosol)
   Genes: 435591_._13_._peg_._165 or 435591_._13_._peg_._2057

2. 5,10-Methylenetetrahydrofolate:3-methyl-2-oxobutanoate hydroxymethyltransferase, EC 2.1.2.11
   H2O + 3-Methyl-2-oxobutanoate + 5-10-Methylenetetrahydrofolate ⇌ Tetrahydrofolate + 2-Dehydropantoate  (cytosol)
   Genes: 435591_._13_._peg_._792 or 435591_._13_._peg_._1868

3. (R)-Pantoate:NADP+ 2-oxidoreductase, EC 1.1.1.169
   NADP + Pantoate ⇌ NADPH + H+ + 2-Dehydropantoate  (cytosol)
   Genes: 435591_._13_._peg_._1712 or 435591_._13_._peg_._1712

4. CoA:apo-[acyl-carrier-protein] pantetheinephosphotransferase, EC 2.7.8.-, 2.7.8.7
   CoA + apo-ACP ⇌ Adenosine 3-5-bisphosphate + ACP  (cytosol)
   Genes: 435591_._13_._peg_._1018

5. ATP:pantothenate 4'-phosphotransferase, EC 2.7.1.33
   ATP + PAN ⇌ ADP + H+ + 4-phosphopantothenate  (cytosol)
   Genes: 435591_._13_._peg_._171 or 435591_._13_._peg_._2283

6. (R)-4'-Phosphopantothenate:L-cysteine ligase, EC 6.3.2.5
   CTP + L-Cysteine + 4-phosphopantothenate → PPi + CMP + 2 H+ + (R)-4'-Phosphopantothenoyl-L-cysteine  (cytosol)
   Genes: 435591_._13_._peg_._682

7. N-[(R)-4'-Phosphopantothenoyl]-L-cysteine carboxy-lyase, EC 4.1.1.36
   H+ + (R)-4'-Phosphopantothenoyl-L-cysteine → CO2 + Phosphopantetheine  (cytosol)
   Genes: 435591_._13_._peg_._682 and 435591_._13_._peg_._682

8. ATP:pantetheine-4'-phosphate adenylyltransferase, EC 2.7.7.3
   ATP + Phosphopantetheine ⇌ PPi + Dephospho-CoA  (cytosol)
   Genes: 435591_._13_._peg_._3309

9. ATP:dephospho-CoA 3'-phosphotransferase, EC 2.7.1.24
   ATP + Dephospho-CoA → ADP + CoA + H+  (cytosol)
   Genes: 435591_._13_._peg_._1844

10. (R)-4'-Phosphopantothenate:L-cysteine ligase, EC 6.3.2.5, 6.3.2.51
   ATP + L-Cysteine + 4-phosphopantothenate → PPi + AMP + 2 H+ + (R)-4'-Phosphopantothenoyl-L-cysteine  (cytosol)
   Genes: 435591_._13_._peg_._682